One subsystem of SRR9222136.asm1 (Gibbons-Lab/2021_microbiome_course_data), a genome-scale metabolic model of an organism or community that the file does not name: 28 reactions and 16 genes.
The model file names no subsystems; reactions are grouped by the subsystem or pathway that their identifiers have in BiGG, VMH, KEGG or MetaCyc, so a group may be only a fragment of its pathway.

1. Acetyl-CoA carboxylase, EC 6.4.1.2
   Acetyl-CoA + ATP + Bicarbonate -> ADP + H+ + Malonyl CoA + Phosphate  (cytosol)
   Genes: k141_19_25 or k141_19_27 or k141_21_94 or k141_59_183 or k141_70_30 or (k141_19_25 and k141_21_94) or (k141_19_25 and k141_59_183) or (k141_21_93 and k141_59_183) or (k141_21_94 and k141_65_20) or (k141_21_95 and k141_59_183) or (k141_59_182 and k141_59_183) or (k141_70_29 and k141_70_30) or (k141_19_27 and k141_59_182 and k141_59_183)
   Rhea 11308, 11309; KEGG R00742; MetaNetX MNXR95219

2. Malonyl-CoA-ACP transacylase, EC 2.3.1.-, 2.3.1.0, 2.3.1.39, 2.3.1.85, 2.3.1.86
   Acyl carrier protein + Malonyl CoA <-> CoA + Malonyl-[acyl-carrier protein]  (cytosol)
   Genes: k141_32_66 or (k141_31_87 and k141_32_66)
   KEGG R01626; MetaNetX MNXR101421

3. Acyl-CoA dehydrogenase (hexanoyl-CoA), EC 1.3.99.3
   FAD + Hexanoyl-CoA (n-C6:0CoA) <-> FADH2 + Trans-Hex-2-enoyl-CoA  (cytosol)
   Genes: k141_49_87
   MetaNetX MNXR95303

4. 3-hydroxyacyl-CoA dehydratase (3-hydroxyhexanoyl-CoA), EC 4.2.1.17, 4.2.1.74
   (S)-3-Hydroxyhexanoyl-CoA <-> H2O + Trans-Hex-2-enoyl-CoA  (cytosol)
   Genes: k141_73_210
   Rhea 30547, 30548; KEGG R04749; MetaNetX MNXR97886

5. Acyl-CoA dehydrogenase (octanoyl-CoA), EC 1.3.3.6, 1.3.8.7, 1.3.8.8, 1.3.99.-, 1.3.99.3
   FAD + Octanoyl-CoA (n-C8:0CoA) <-> FADH2 + Trans-Oct-2-enoyl-CoA  (cytosol)
   Genes: k141_49_87
   Rhea 30943, 30944; KEGG R03777; MetaNetX MNXR95304

6. 3-hydroxyacyl-CoA dehydratase (3-hydroxyoctanoyl-CoA), EC 4.2.1.17, 4.2.1.74
   (S)-3-Hydroxyoctanoyl-CoA <-> H2O + Trans-Oct-2-enoyl-CoA  (cytosol)
   Genes: k141_73_210
   Rhea 31199, 31200; KEGG R04746; MetaNetX MNXR97888

7. Acyl-CoA dehydrogenase (decanoyl-CoA), EC 1.3.99.3
   Decanoyl-CoA (n-C10:0CoA) + FAD <-> Trans-Dec-2-enoyl-CoA + FADH2  (cytosol)
   Genes: k141_49_87
   MetaNetX MNXR95298

8. 3-hydroxyacyl-CoA dehydratase (3-hydroxydecanoyl-CoA), EC 4.2.1.17, 4.2.1.74
   (S)-3-Hydroxydecanoyl-CoA <-> Trans-Dec-2-enoyl-CoA + H2O  (cytosol)
   Genes: k141_73_210
   Rhea 31191, 31192; KEGG R04744; MetaNetX MNXR97889

9. Acyl-CoA dehydrogenase (dodecanoyl-CoA), EC 1.3.3.6, 1.3.8.7, 1.3.8.8, 1.3.99.-, 1.3.99.3
   Dodecanoyl-CoA (n-C12:0CoA) + FAD <-> Trans-Dodec-2-enoyl-CoA + FADH2  (cytosol)
   Genes: k141_49_87
   Rhea 31039, 31040; KEGG R03857; MetaNetX MNXR95299

10. 3-hydroxyacyl-CoA dehydratase (3-hydroxydodecanoyl-CoA), EC 4.2.1.17, 4.2.1.74
   (S)-3-Hydroxydodecanoyl-CoA <-> Trans-Dodec-2-enoyl-CoA + H2O  (cytosol)
   Genes: k141_73_210
   Rhea 31075, 31076; KEGG R04170; MetaNetX MNXR97890

11. Acyl-CoA dehydrogenase (tetradecanoyl-CoA), EC 1.3.3.6, 1.3.8.7, 1.3.8.8, 1.3.8.9, 1.3.99.-, 1.3.99.3
   FAD + Tetradecanoyl-CoA (n-C14:0CoA) <-> FADH2 + Trans-Tetradec-2-enoyl-CoA  (cytosol)
   Genes: k141_49_87
   Rhea 28358, 28359; KEGG R03990; MetaNetX MNXR95300

12. 3-cis-2-trans-enoyl-CoA isomerase, EC 5.3.3.8
   Tetradecenoyl-CoA (n-C14:1CoA) <-> Trans-Tetradec-2-enoyl-CoA  (cytosol)
   Genes: k141_73_210
   MetaNetX MNXR96940

13. 3-hydroxyacyl-CoA dehydratase (3-hydroxytetradecanoyl-CoA), EC 4.2.1.17, 4.2.1.74
   (S)-3-Hydroxytetradecanoyl-CoA <-> H2O + Trans-Tetradec-2-enoyl-CoA  (cytosol)
   Genes: k141_73_210
   Rhea 31171, 31172; KEGG R04740; MetaNetX MNXR97891

14. Acyl-CoA dehydrogenase (hexadecanoyl-CoA), EC 1.3.3.6, 1.3.8.7, 1.3.8.8, 1.3.8.9, 1.3.99.-, 1.3.99.3
   FAD + Palmitoyl-CoA (n-C16:0CoA) <-> FADH2 + Trans-Hexadec-2-enoyl-CoA  (cytosol)
   Genes: k141_49_87
   Rhea 30747, 30748; KEGG R01279; MetaNetX MNXR95301

15. 3-cis-2-trans-enoyl-CoA isomerase, EC 5.3.3.8
   Hexadecenoyl-CoA (n-C16:1CoA) <-> Trans-Hexadec-2-enoyl-CoA  (cytosol)
   Genes: k141_73_210
   MetaNetX MNXR96941

16. 3-hydroxyacyl-CoA dehydratase (3-hydroxyhexadecanoyl-CoA), EC 4.2.1.17, 4.2.1.74
   (S)-3-Hydroxyhexadecanoyl-CoA <-> H2O + Trans-Hexadec-2-enoyl-CoA  (cytosol)
   Genes: k141_73_210
   Rhea 31163, 31164; KEGG R04738; MetaNetX MNXR97892

17. Acyl-CoA dehydrogenase (octadecanoyl-CoA)
   FAD + Stearoyl-CoA (n-C18:0CoA) <-> FADH2 + Trans-Octadec-2-enoyl-CoA  (cytosol)
   Genes: k141_49_87
   Rhea 40843, 40844; MetaNetX MNXR95317

18. 3-cis-2-trans-enoyl-CoA isomerase, EC 5.3.3.8
   Octadecenoyl-CoA (n-C18:1CoA) <-> Trans-Octadec-2-enoyl-CoA  (cytosol)
   Genes: k141_73_210
   MetaNetX MNXR96942

19. 3-hydroxyacyl-CoA dehydratase (3-hydroxyoctadecanoyl-CoA), EC 4.2.1.134, 4.2.1.17
   (S)-3-Hydroxyoctadecanoyl-CoA <-> H2O + Trans-Octadec-2-enoyl-CoA  (cytosol)
   Genes: k141_73_210
   MetaNetX MNXR97893

20. 3-hydroxyacyl-CoA dehydratase (3-hydroxybutanoyl-CoA), EC 4.2.1.150, 4.2.1.17, 4.2.1.55
   (S)-3-Hydroxybutanoyl-CoA <-> Crotonoyl-CoA + H2O  (cytosol)
   Genes: k141_73_210
   Rhea 26558, 26559; KEGG R03026; MetaNetX MNXR97883

21. Acyl-CoA dehydrogenase (butanoyl-CoA)
   Crotonoyl-CoA + FADH2 -> Butanoyl-CoA + FAD  (cytosol)
   Genes: k141_49_85 or k141_49_86 or k141_49_87

22. Acetyl-CoA C-acyltransferase (butanoyl-CoA) (r), EC 2.3.1.16, 2.3.1.9
   Acetyl-CoA + Butanoyl-CoA <-> 3-Oxohexanoyl-CoA + CoA  (cytosol)
   Rhea 31111, 31112; KEGG R01177; MetaNetX MNXR95196

23. Acyl-CoA dehydrogenase (butanoyl-CoA), EC 1.3.3.6, 1.3.8.1, 1.3.8.7, 1.3.99.-, 1.3.99.3
   Butanoyl-CoA + FAD -> Crotonoyl-CoA + FADH2  (cytosol)
   Genes: k141_49_87
   Rhea 24004, 24005; KEGG R01175; MetaNetX MNXR95302

24. Acetyl-CoA C-acyltransferase (3-oxovaleryl-CoA)
   Acetyl-CoA + Propanoyl-CoA <-> 3-Ocopentanoyl-CoA + CoA  (cytosol)
   MetaNetX MNXR105195

25. 3-hydroxyacyl-CoA dehydrogenase (3-hydroxyacyl-CoA dehydrogenase (3-oxovaleryl-CoA))
   3-Ocopentanoyl-CoA + H+ + NADH <-> 3-Hydroxypentoyl-CoA + NAD+  (cytosol)
   MetaNetX MNXR100745

26. 3-hydroxyacyl-CoA dehydratase (3-hydroxypentanoyl-CoA)
   3-Hydroxypentoyl-CoA <-> H2O + Pent-2-enoyl-CoA  (cytosol)
   Genes: k141_73_210
   MetaNetX MNXR105198

27. 3-hydroxyacyl-CoA dehydrogenase (3-oxooctadecanoyl-CoA), peroxisomal, EC 1.1.1.35
   3-Oxooctadecanoyl-CoA + H+ + NADH <-> (S)-3-Hydroxyoctadecanoyl-CoA + NAD+  (cytosol)
   MetaNetX MNXR100549

28. 3-hydroxyacyl-CoA dehydrogenase (3-oxooctadecanoyl-CoA), EC 1.1.1.35
   (S)-3-Hydroxyoctadecanoyl-CoA + NAD+ -> 3-Oxooctadecanoyl-CoA + H+ + NADH  (cytosol)
   Genes: k141_73_210
   MetaNetX MNXR100549

Genes: k141_19_25, k141_19_27, k141_21_94, k141_59_183, k141_70_30, k141_21_93, k141_65_20, k141_21_95, k141_59_182, k141_70_29, k141_49_87, k141_49_85, k141_49_86, k141_73_210, k141_32_66, k141_31_87

Subsystem: Membrane Lipid Metabolism